AGORA2 Salmonella enterica subsp enterica serovar Montevideo str ATCC BAA710: Biotin metabolism
Organism: Salmonella enterica subsp enterica serovar Montevideo str ATCC BAA710
17 reactions and 9 genes.

reaction | equation | compartment | EC | gene rule | PMID
AOXSr: 8-amino-7-oxononanoate synthase | L-alanine + H+ + Pimeloyl-CoA <-> 8-Amino-7-oxononanoate + CO2 + CoA | cytosol | 2.3.1.47 | - | -
AMAOTr: adenosylmethionine-8-amino-7-oxononanoate transaminase | 8-Amino-7-oxononanoate + S-Adenosyl-L-methionine <-> S-Adenosyl-4-methylthio-2-oxobutanoate + 7,8-Diaminononanoate | cytosol | 2.6.1.62 | 749953.3.3633.peg | -
DBTS: dethiobiotin synthase | ATP + CO2 + 7,8-Diaminononanoate -> ADP + Dethiobiotin + 3 H+ + phosphate | cytosol | 6.3.3.3 | 749953.3.3637.peg or 749953.3.4262.peg | -
BTS4: Biotin synthase | S-Adenosyl-L-methionine + Dethiobiotin + Sulfur -> Biotin + 5-Deoxyadenosine + H+ + L-methionine | cytosol | 2.8.1.6 | 749953.3.3634.peg | -
BSORx: Biotin sulfoxide reductase | d-biotin d-sulfoxide + H+ + NADH -> Biotin + H2O + NAD+ | cytosol | 1.-.-.- | SEEM710_RS32970 | -
BSORy: Biotin sulfoxide reductase | d-biotin d-sulfoxide + H+ + NADPH -> Biotin + H2O + NADP+ | cytosol | 1.-.-.- | SEEM710_RS32970 | -
BTNCLi: biotin-carboxyl-carrier-protein:carbon-dioxide ligase (ADP-forming) | Holocarboxylase (biotin covalent bound to Lys residue of apoC) + ATP + Bicarbonate -> ADP + Carboxybiotin-carboxyl-carrier protein + H+ + phosphate | cytosol | - | SEEM710_RS31730 and SEEM710_RS35210 and unknown gene and SEEM710_RS31725 | -
MALCOAMT: Malonyl-CoA methyltransferase BioC | S-Adenosyl-L-methionine + Malonyl-CoA -> S-Adenosyl-L-homocysteine + Malonyl-CoA methyl ester | cytosol | 2.1.1.197 | - | -
MALCOACD: Malonyl-CoA condensation catalyzed by FabH | H+ + Malonyl-[acyl-carrier protein] + Malonyl-CoA methyl ester -> 3-ketoglutaryl-ACP methyl ester + CO2 + CoA | cytosol | - | - | -
3OAACPR1: 3-ketoacyl-ACP-reductase (FabG) | 3-ketoglutaryl-ACP methyl ester + H+ + NADPH -> 3-hydroxyglutaryl-ACP methyl ester + NADP+ | cytosol | - | - | -
3HACPR1: 3-hydroxyacyl-ACP-dehydratase (FabZ) | 3-hydroxyglutaryl-ACP methyl ester -> Enoylglutaryl-ACP methyl ester + H2O | cytosol | - | - | -
EACPR1: Enoyl-ACP-reductase (FabI) | Enoylglutaryl-ACP methyl ester + H+ + NADPH -> Glutaryl-ACP methyl ester + NADP+ | cytosol | - | - | -
GACPCD: Glutaryl-ACP condensation catalyzed by FabB or FabF | Glutaryl-ACP methyl ester + H+ + Malonyl-[acyl-carrier protein] -> 3-ketopimeloyl-ACP methyl ester + acyl carrier protein + CO2 | cytosol | - | - | -
3OAACPR2: 3-ketoacyl-ACP-reductase (FabG) | 3-ketopimeloyl-ACP methyl ester + H+ + NADPH -> 3-hydroxypimeloyl-ACP methyl ester + NADP+ | cytosol | - | - | -
3HACPR2: 3-hydroxyacyl-ACP-dehydratase (FabZ) | 3-hydroxypimeloyl-ACP methyl ester -> Enoylpimeloyl-ACP methyl ester + H2O | cytosol | - | - | -
EACPR2: Enoyl-ACP-reductase (FabI) | Enoylpimeloyl-ACP methyl ester + H+ + NADPH -> NADP+ + Pimeloyl-ACP methyl ester | cytosol | - | - | -
PMACPME: Cleavage of ester from pimeloyl-ACP methyl ester (BioH) | H2O + Pimeloyl-ACP methyl ester -> H+ + methanol + Pimeloyl-ACP | cytosol | 3.1.1.85 | 749953.3.1925_4.peg | -

Genes: 749953.3.3633.peg, SEEM710_RS32970, SEEM710_RS31730, SEEM710_RS35210, SEEM710_RS31725, 749953.3.3634.peg, 749953.3.3637.peg, 749953.3.4262.peg, 749953.3.1925_4.peg